# Sphingolipid metabolism - Acetobacter pasteurianus IFO 3283-22
KEGG pathway apq00600
Organism: Acetobacter pasteurianus IFO 3283-22 (Prokaryotes > Bacteria > Alphaproteobacteria > Acetobacter)
Derived from the reference map by orthology, which does not show that the pathway is active here.
Class: Metabolism > Lipid metabolism

Reactions:
N-Acylsphingosine => Glucosylceramide. UDP-glucose + N-Acylsphingosine <=> UDP + Glucosylceramide (R01497, EC 2.4.1.80). Catalysed by ceramide glucosyltransferase: APA22_03950.
Gangliotriaosylceramide-II3 sulfate => Lactosylceramide sulfate. Gangliotriaosylceramide-II3 sulfate + H2O <=> Lactosylceramide sulfate + N-Acetyl-D-galactosamine (R12963, EC 3.2.1.52). Catalysed by hexosaminidase: APA22_04270.
Globoside => alpha-D-Galactosyl-(1->4)-beta-D-galactosyl-(1->4)-beta-D-glucosyl-(1<->1)-ceramide. alpha-D-Galactosyl-(1->4)-beta-D-galactosyl-(1->4)-beta-D-glucosyl-(1<->1)-ceramide + N-Acetyl-D-galactosamine <=> Globoside + H2O (R04184, EC 3.2.1.52). Catalysed by hexosaminidase: APA22_04270.
N-Acetyl-D-galactosaminyl-(N-acetylneuraminyl)-D-galactosyl-D-glucosylceramide => GM3. N-Acetyl-D-galactosaminyl-(N-acetylneuraminyl)-D-galactosyl-D-glucosylceramide + H2O <=> GM3 + N-Acetyl-D-galactosamine (R04586, EC 3.2.1.52). Catalysed by hexosaminidase: APA22_04270.
GA2 => Lactosylceramide. GA2 + H2O <=> Lactosylceramide + N-Acetyl-D-galactosamine (R03492, EC 3.2.1.52). Catalysed by hexosaminidase: APA22_04270.
